3B05 (sirno/niche_expansion_data): Lipids
Organism: an organism or community that the file does not name
4 reactions and 6 genes.
The model file names no subsystems; reactions are grouped by the subsystem or pathway that their identifiers have in BiGG, VMH, KEGG or MetaCyc, so a group may be only a fragment of its pathway.

1. Acyl CoA dehydrogenase  2 methylbutnoyl CoA (ACOAD20), EC 1.3.99.2
   O2 + 2 2-Methylbutanoyl-CoA -> 2 H2O + 2 Trans-2-Methylbut-2-enoyl-CoA  (cytosol)
   Genes: SEED_fig_75687_3_peg_2146

2. Acyl CoA dehydrogenase  decanoyl CoA (ACOAD4_1), EC 1.1.1, 1.3.99.3
   Nicotinamide adenine dinucleotide + Decanoyl CoA <-> Trans-Dec-2-enoyl-CoA + H+ + Nicotinamide adenine dinucleotide - reduced  (cytosol)
   Genes: SEED_fig_75687_3_peg_2146

3. Acyl CoA dehydrogenase  dodecanoyl CoA (ACOAD5_1)
   Nicotinamide adenine dinucleotide + Dodecanoyl CoA n C120CoA <-> H+ + Nicotinamide adenine dinucleotide - reduced + Trans Dodec 2 enoyl CoA  (cytosol)
   Genes: SEED_fig_75687_3_peg_2146

4. B-ketoacyl synthetase (n-C14:0) (KAS2), EC 2.3.1.41
   Acetyl-CoA + 17 H+ + 6 Malonyl-CoA + 12 Nicotinamide adenine dinucleotide phosphate - reduced -> 6 CO2 + 7 Coenzyme A + 5 H2O + 12 Nicotinamide adenine dinucleotide phosphate + Tetradecanoate (n-C14:0)  (cytosol)
   Genes: SEED_fig_75687_3_peg_796 or (SEED_fig_75687_3_peg_1 and SEED_fig_75687_3_peg_1115 and SEED_fig_75687_3_peg_2409 and SEED_fig_75687_3_peg_2818) or (SEED_fig_75687_3_peg_1115 and SEED_fig_75687_3_peg_2409 and SEED_fig_75687_3_peg_2818 and SEED_fig_75687_3_peg_796)